Metabolic pathways - Sporosarcina sp. P37 (part 4 of 7)
KEGG pathway spop01100
Organism: Sporosarcina sp. P37 (Prokaryotes > Bacteria > Bacilli > Sporosarcina)
The steps and any description are KEGG's general ones. This genome's genes are matched to them by orthology.

Pimeloyl-ACP biosynthesis, BioC-BioH pathway, malonyl-ACP => pimeloyl-ACP (module M00572, partly present):
4. 3-Hydroxyglutaryl-[acp] methyl ester <=> Enoylglutaryl-[acp] methyl ester. 3-Hydroxyglutaryl-[acp] methyl ester <=> Enoylglutaryl-[acp] methyl ester + H2O (R10117, EC 4.2.1.59). Catalysed by 3-hydroxyacyl-[acyl-carrier-protein] dehydratase: SporoP37_12040.
5. Enoylglutaryl-[acp] methyl ester <=> Glutaryl-[acp] methyl ester. Enoylglutaryl-[acp] methyl ester + NADPH + H+ <=> Glutaryl-[acp] methyl ester + NADP+ (R10118, EC 1.3.1.10). Catalysed by enoyl-[acyl-carrier protein] reductase I: SporoP37_03945.
6. Glutaryl-[acp] methyl ester <=> 3-Ketopimeloyl-[acp] methyl ester. Glutaryl-[acp] methyl ester + Malonyl-[acyl-carrier protein] <=> 3-Ketopimeloyl-[acp] methyl ester + CO2 + Acyl-carrier protein (R10119, EC 2.3.1.179). Catalysed by 3-oxoacyl-[acyl-carrier-protein] synthase II: SporoP37_13475.
7. 3-Ketopimeloyl-[acp] methyl ester <=> 3-Hydroxypimeloyl-[acp] methyl ester. 3-Ketopimeloyl-[acp] methyl ester + NADPH + H+ <=> 3-Hydroxypimeloyl-[acp] methyl ester + NADP+ (R10120, EC 1.1.1.100). Catalysed by 3-oxoacyl-[acyl-carrier protein] reductase: SporoP37_03475, SporoP37_14915, SporoP37_16615, SporoP37_16645.
8. 3-Hydroxypimeloyl-[acp] methyl ester <=> Enoylpimeloyl-[acp] methyl ester. 3-Hydroxypimeloyl-[acp] methyl ester <=> Enoylpimeloyl-[acp] methyl ester + H2O (R10121, EC 4.2.1.59). Catalysed by 3-hydroxyacyl-[acyl-carrier-protein] dehydratase: SporoP37_12040.
9. Enoylpimeloyl-[acp] methyl ester <=> Pimeloyl-[acyl-carrier protein] methyl ester. Enoylpimeloyl-[acp] methyl ester + NADPH + H+ <=> Pimeloyl-[acyl-carrier protein] methyl ester + NADP+ (R10122, EC 1.3.1.10). Catalysed by enoyl-[acyl-carrier protein] reductase I: SporoP37_03945.
10. Pimeloyl-[acyl-carrier protein] methyl ester <=> Pimeloyl-[acyl-carrier protein]. Reaction R09725. No gene is listed for this step.

Leucine degradation, leucine => acetoacetate + acetyl-CoA (module M00036, partly present):
1. L-Leucine <=> 4-Methyl-2-oxopentanoate. L-Leucine + 2-Oxoglutarate <=> 4-Methyl-2-oxopentanoate + L-Glutamate (R01090, EC 2.6.1.42). Catalysed by branched-chain amino acid aminotransferase: SporoP37_15160, SporoP37_16125.
2. 4-Methyl-2-oxopentanoate + Enzyme N6-(lipoyl)lysine => [Dihydrolipoyllysine-residue (2-methylpropanoyl)transferase] S-(3-methylbutanoyl)dihydrolipoyllysine. 4-Methyl-2-oxopentanoate + Thiamin diphosphate <=> 3-Methyl-1-hydroxybutyl-ThPP + CO2 (R07601, EC 1.2.4.4). Catalysed by 2-oxoisovalerate dehydrogenase E1 component subunit alpha: SporoP37_00850; 2-oxoisovalerate dehydrogenase E1 component subunit beta: SporoP37_00855. Then: 3-Methyl-1-hydroxybutyl-ThPP + Enzyme N6-(lipoyl)lysine <=> [Dihydrolipoyllysine-residue (2-methylpropanoyl)transferase] S-(3-methylbutanoyl)dihydrolipoyllysine + Thiamin diphosphate (R07602, EC 1.2.4.4). Catalysed by 2-oxoisovalerate dehydrogenase E1 component subunit alpha: SporoP37_00850; 2-oxoisovalerate dehydrogenase E1 component subunit beta: SporoP37_00855.
3. [Dihydrolipoyllysine-residue (2-methylpropanoyl)transferase] S-(3-methylbutanoyl)dihydrolipoyllysine <=> 3-Methylbutanoyl-CoA + Enzyme N6-(dihydrolipoyl)lysine. 3-Methylbutanoyl-CoA + Enzyme N6-(dihydrolipoyl)lysine <=> CoA + [Dihydrolipoyllysine-residue (2-methylpropanoyl)transferase] S-(3-methylbutanoyl)dihydrolipoyllysine (R04097, EC 2.3.1.168). Catalysed by 2-oxoisovalerate dehydrogenase E2 component (dihydrolipoyl transacylase): SporoP37_00860.
4. Enzyme N6-(dihydrolipoyl)lysine <=> Enzyme N6-(lipoyl)lysine. Reaction R07618 (SporoP37_00845, SporoP37_01495, SporoP37_13910), as in step 6 of module M00009.
5. From the product of step 3: 3-Methylbutanoyl-CoA <=> 3-Methylcrotonyl-CoA. 3-Methylbutanoyl-CoA + FAD <=> 3-Methylcrotonyl-CoA + FADH2 (R04095, EC 1.3.8.7). Catalysed by acyl-CoA dehydrogenase: SporoP37_07270, SporoP37_07320, SporoP37_16670.
6. 3-Methylcrotonyl-CoA <=> 3-Methylglutaconyl-CoA. Reaction R04138. No gene is listed for this step.
7. 3-Methylglutaconyl-CoA <=> (S)-3-Hydroxy-3-methylglutaryl-CoA. Reaction R02085. No gene is listed for this step.
8. (S)-3-Hydroxy-3-methylglutaryl-CoA <=> Acetoacetate. (S)-3-Hydroxy-3-methylglutaryl-CoA <=> Acetyl-CoA + Acetoacetate (R01360, EC 4.1.3.4). Catalysed by hydroxymethylglutaryl-CoA lyase: SporoP37_07280, SporoP37_15055.

Cobalamin biosynthesis, aerobic, uroporphyrinogen III => precorrin 2 => cobyrinate a,c-diamide (module M00925, partly present):
1. Uroporphyrinogen III <=> Precorrin 2. Reaction R03194 (SporoP37_05925, SporoP37_08120), as in step 6 of module M00846.
2. Precorrin 2 <=> Precorrin 3A. S-Adenosyl-L-methionine + Precorrin 2 <=> S-Adenosyl-L-homocysteine + Precorrin 3A + H+ (R03948, EC 2.1.1.130). Catalysed by precorrin-2/cobalt-factor-2 C20-methyltransferase: SporoP37_08145.
3. Precorrin 3A <=> Precorrin 3B. Reaction R05217. No gene is listed for this step.
4. Precorrin 3B <=> Precorrin 4. Reaction R05180. No gene is listed for this step.
5. Precorrin 4 <=> Precorrin 5. S-Adenosyl-L-methionine + Precorrin 4 <=> S-Adenosyl-L-homocysteine + Precorrin 5 (R05181, EC 2.1.1.133). Catalysed by precorrin-4/cobalt-precorrin-4 C11-methyltransferase: SporoP37_08140.
6. Precorrin 5 <=> Precorrin 6X. Reaction R05219. No gene is listed for this step.
7. Precorrin 6X <=> Precorrin 6Y. Precorrin 6Y + NADP+ <=> Precorrin 6X + NADPH + H+ (R05150, EC 1.3.1.54). Catalysed by precorrin-6A/cobalt-precorrin-6A reductase: SporoP37_08165.
8. Precorrin 6Y <=> Precorrin 8X. 2 S-Adenosyl-L-methionine + Precorrin 6Y <=> 2 S-Adenosyl-L-homocysteine + Precorrin 8X + CO2 (R05149, EC 2.1.1.132). Catalysed by precorrin-6B C5,15-methyltransferase / cobalt-precorrin-6B C5,C15-methyltransferase: SporoP37_08150.
9. Precorrin 8X <=> Hydrogenobyrinate (R05177, EC 5.4.99.61). Catalysed by precorrin-8X/cobalt-precorrin-8 methylmutase: SporoP37_08160.
10. Hydrogenobyrinate <=> Hydrogenobyrinate a,c diamide. Hydrogenobyrinate + 2 L-Glutamine + 2 ATP + 2 H2O <=> Hydrogenobyrinate a,c diamide + 2 Orthophosphate + 2 L-Glutamate + 2 ADP (R05224, EC 6.3.5.9). Catalysed by cobyrinic acid a,c-diamide synthase: SporoP37_08130.
11. Hydrogenobyrinate a,c diamide <=> Cob(II)yrinate a,c diamide. Reaction R05227. No gene is listed for this step.

Thiamine biosynthesis, prokaryotes, AIR (+ DXP/glycine) => TMP/TPP (module M00895, partly present):
1. Sulfur-carrier protein <=> Adenylyl-[sulfur-carrier protein]. Sulfur-carrier protein + ATP <=> Adenylyl-[sulfur-carrier protein] + Diphosphate (R07459, EC 2.7.7.73). Catalysed by sulfur carrier protein ThiS adenylyltransferase: SporoP37_10790.
2. Adenylyl-[sulfur-carrier protein] <=> Thiocarboxy-[sulfur-carrier protein]. [Enzyme]-S-sulfanylcysteine + Adenylyl-[sulfur-carrier protein] + Reduced acceptor <=> AMP + Thiocarboxy-[sulfur-carrier protein] + [Enzyme]-cysteine + Acceptor (R07461, EC 2.8.1.4). Catalysed by tRNA uracil 4-sulfurtransferase: SporoP37_03055.
3. New starting compound: Glycine <=> Iminoglycine. Glycine + Oxygen <=> Iminoglycine + Hydrogen peroxide (R07463, EC 1.4.3.19). Catalysed by glycine oxidase: SporoP37_12305.
4. 1-Deoxy-D-xylulose 5-phosphate + Iminoglycine + Thiocarboxy-[sulfur-carrier protein] <=> 2-[(2R,5Z)-2-Carboxy-4-methylthiazol-5(2H)-ylidene]ethyl phosphate. 1-Deoxy-D-xylulose 5-phosphate + Iminoglycine + Thiocarboxy-[sulfur-carrier protein] <=> 2-[(2R,5Z)-2-Carboxy-4-methylthiazol-5(2H)-ylidene]ethyl phosphate + Sulfur-carrier protein + 2 H2O (R10247, EC 2.8.1.10). Catalysed by thiazole synthase: SporoP37_10795.
5. 2-[(2R,5Z)-2-Carboxy-4-methylthiazol-5(2H)-ylidene]ethyl phosphate <=> 2-(2-Carboxy-4-methylthiazol-5-yl)ethyl phosphate. Reaction R09977. No gene is listed for this step.
6. New starting compound: Aminoimidazole ribotide <=> 4-Amino-2-methyl-5-(phosphooxymethyl)pyrimidine. Aminoimidazole ribotide + S-Adenosyl-L-methionine <=> 4-Amino-2-methyl-5-(phosphooxymethyl)pyrimidine + 5'-Deoxyadenosine + L-Methionine + Formate + CO (R03472, EC 4.1.99.17). Catalysed by phosphomethylpyrimidine synthase: SporoP37_12325.
7. 4-Amino-2-methyl-5-(phosphooxymethyl)pyrimidine <=> 4-Amino-5-hydroxymethyl-2-methylpyrimidine diphosphate. Reaction R04509 (SporoP37_08575), as in step 3 of module M00899.
8. 4-Amino-5-hydroxymethyl-2-methylpyrimidine diphosphate + 2-(2-Carboxy-4-methylthiazol-5-yl)ethyl phosphate <=> Thiamin monophosphate. 4-Amino-5-hydroxymethyl-2-methylpyrimidine diphosphate + 2-(2-Carboxy-4-methylthiazol-5-yl)ethyl phosphate <=> Thiamin monophosphate + Diphosphate + CO2 (R10712, EC 2.5.1.3). Catalysed by thiamine-phosphate pyrophosphorylase: SporoP37_08580.
9. Thiamin monophosphate <=> Thiamin diphosphate. Reaction R00617. No gene is listed for this step.

Tryptophan biosynthesis, chorismate => tryptophan (module M00023, partly present):
1. Chorismate <=> Anthranilate. Chorismate + Ammonia <=> Anthranilate + Pyruvate + H2O (R00985, EC 4.1.3.27). Catalysed by anthranilate synthase component I: SporoP37_08665. Alternatively: Chorismate + L-Glutamine <=> Anthranilate + Pyruvate + L-Glutamate (R00986, EC 4.1.3.27). Catalysed by anthranilate synthase component I: SporoP37_08665.
2. Anthranilate <=> N-(5-Phospho-D-ribosyl)anthranilate. N-(5-Phospho-D-ribosyl)anthranilate + Diphosphate <=> Anthranilate + 5-Phospho-alpha-D-ribose 1-diphosphate (R01073, EC 2.4.2.18). Catalysed by anthranilate phosphoribosyltransferase: SporoP37_08660.
3. N-(5-Phospho-D-ribosyl)anthranilate <=> 1-(2-Carboxyphenylamino)-1-deoxy-D-ribulose 5-phosphate (R03509, EC 5.3.1.24). Catalysed by phosphoribosylanthranilate isomerase: SporoP37_08650.
4. 1-(2-Carboxyphenylamino)-1-deoxy-D-ribulose 5-phosphate <=> Indoleglycerol phosphate. 1-(2-Carboxyphenylamino)-1-deoxy-D-ribulose 5-phosphate <=> Indoleglycerol phosphate + CO2 + H2O (R03508, EC 4.1.1.48). Catalysed by indole-3-glycerol phosphate synthase: SporoP37_08655.
5. Indoleglycerol phosphate <=> L-Tryptophan. L-Serine + Indoleglycerol phosphate <=> L-Tryptophan + D-Glyceraldehyde 3-phosphate + H2O (R02722, EC 4.2.1.20). Catalysed by tryptophan synthase alpha chain: SporoP37_08640; tryptophan synthase beta chain: SporoP37_08645.

De novo pyrimidine biosynthesis, glutamine (+ PRPP) => UMP (module M00051, partly present):
1. L-Glutamine <=> Carbamoyl phosphate. 2 ATP + L-Glutamine + HCO3- + H2O <=> 2 ADP + Orthophosphate + L-Glutamate + Carbamoyl phosphate (R00575, EC 6.3.5.5). Catalysed by carbamoyl-phosphate synthase large subunit: SporoP37_14315; carbamoyl-phosphate synthase small subunit: SporoP37_14310.
2. Carbamoyl phosphate <=> N-Carbamoyl-L-aspartate. Carbamoyl phosphate + L-Aspartate <=> Orthophosphate + N-Carbamoyl-L-aspartate (R01397, EC 2.1.3.2). Catalysed by aspartate carbamoyltransferase catalytic subunit: SporoP37_14300.
3. N-Carbamoyl-L-aspartate <=> (S)-Dihydroorotate. (S)-Dihydroorotate + H2O <=> N-Carbamoyl-L-aspartate (R01993, EC 3.5.2.3). Catalysed by dihydroorotase: SporoP37_14305.
4. (S)-Dihydroorotate <=> Orotate. (S)-Dihydroorotate + NAD+ <=> Orotate + H+ + NADH (R01869, EC 1.3.1.14). Catalysed by dihydroorotate dehydrogenase electron transfer subunit: SporoP37_14320; dihydroorotate dehydrogenase (NAD+) catalytic subunit: SporoP37_14325.
5. Orotate + 5-Phospho-alpha-D-ribose 1-diphosphate <=> Orotidine 5'-phosphate. Orotidine 5'-phosphate + Diphosphate <=> Orotate + 5-Phospho-alpha-D-ribose 1-diphosphate (R01870, EC 2.4.2.10). Catalysed by orotate phosphoribosyltransferase: SporoP37_14335.
6. Orotidine 5'-phosphate <=> UMP. Orotidine 5'-phosphate <=> UMP + CO2 (R00965, EC 4.1.1.23). Catalysed by orotidine-5'-phosphate decarboxylase: SporoP37_14330.

NAD biosynthesis, tryptophan => quinolinate => NAD (module M00912, partly present):
1. L-Tryptophan <=> L-Formylkynurenine. L-Tryptophan + Oxygen <=> L-Formylkynurenine (R00678, EC 1.13.11.11). Catalysed by tryptophan 2,3-dioxygenase: SporoP37_08785.
2. L-Formylkynurenine <=> L-Kynurenine. L-Formylkynurenine + H2O <=> Formate + L-Kynurenine (R01959, EC 3.5.1.9). Catalysed by arylformamidase: SporoP37_08790.
3. L-Kynurenine <=> 3-Hydroxy-L-kynurenine. Reaction R01960. No gene is listed for this step.
4. 3-Hydroxy-L-kynurenine <=> 3-Hydroxyanthranilate. 3-Hydroxy-L-kynurenine + H2O <=> 3-Hydroxyanthranilate + L-Alanine (R02668, EC 3.7.1.3). Catalysed by kynureninase: SporoP37_08795.
5. 3-Hydroxyanthranilate <=> 2-Amino-3-carboxymuconate semialdehyde. Reaction R02665. No gene is listed for this step.
6. 2-Amino-3-carboxymuconate semialdehyde <=> Quinolinate. Quinolinate + H2O <=> 2-Amino-3-carboxymuconate semialdehyde (R04293). Non-enzymatic.
7. Quinolinate <=> Nicotinate D-ribonucleotide. Reaction R03348 (SporoP37_16105), as in step 3 of module M00115.
8. Nicotinate D-ribonucleotide <=> Deamino-NAD+. Reaction R03005 (nadD), as in step 4 of module M00115.
9. Deamino-NAD+ <=> NAD+. Reaction R00189 (SporoP37_06570), as in step 5 of module M00115.

UDP-MurNAc biosynthesis, Fru-6P => UDP-MurNAc (module M00995, partly present):
1. D-Fructose 6-phosphate <=> D-Glucosamine 6-phosphate. Reaction R00768. No gene is listed for this step.
2. D-Glucosamine 6-phosphate <=> alpha-D-Glucosamine 1-phosphate. alpha-D-Glucosamine 1-phosphate <=> D-Glucosamine 6-phosphate (R02060, EC 5.4.2.10). Catalysed by phosphoglucosamine mutase: SporoP37_07910.
3. alpha-D-Glucosamine 1-phosphate <=> N-Acetyl-alpha-D-glucosamine 1-phosphate. Acetyl-CoA + alpha-D-Glucosamine 1-phosphate <=> CoA + N-Acetyl-alpha-D-glucosamine 1-phosphate (R05332, EC 2.3.1.157). Catalysed by bifunctional UDP-N-acetylglucosamine pyrophosphorylase / glucosamine-1-phosphate N-acetyltransferase: SporoP37_09980.
4. N-Acetyl-alpha-D-glucosamine 1-phosphate <=> UDP-N-acetyl-alpha-D-glucosamine. UTP + N-Acetyl-alpha-D-glucosamine 1-phosphate <=> Diphosphate + UDP-N-acetyl-alpha-D-glucosamine (R00416, EC 2.7.7.23). Catalysed by bifunctional UDP-N-acetylglucosamine pyrophosphorylase / glucosamine-1-phosphate N-acetyltransferase: SporoP37_09980.
5. UDP-N-acetyl-alpha-D-glucosamine <=> UDP-N-acetyl-3-(1-carboxyvinyl)-D-glucosamine. Phosphoenolpyruvate + UDP-N-acetyl-alpha-D-glucosamine <=> UDP-N-acetyl-3-(1-carboxyvinyl)-D-glucosamine + Orthophosphate (R00660, EC 2.5.1.7). Catalysed by UDP-N-acetylglucosamine 1-carboxyvinyltransferase: SporoP37_11815, SporoP37_11970.
6. UDP-N-acetyl-3-(1-carboxyvinyl)-D-glucosamine <=> UDP-N-acetylmuramate. UDP-N-acetylmuramate + NAD+ <=> UDP-N-acetyl-3-(1-carboxyvinyl)-D-glucosamine + NADH + H+ (R03191, EC 1.3.1.98). Catalysed by UDP-N-acetylmuramate dehydrogenase: SporoP37_07750. Alternatively: UDP-N-acetylmuramate + NADP+ <=> UDP-N-acetyl-3-(1-carboxyvinyl)-D-glucosamine + NADPH + H+ (R03192, EC 1.3.1.98). Catalysed by UDP-N-acetylmuramate dehydrogenase: SporoP37_07750.

PreQ1 biosynthesis, GTP => 7-Aminomethyl-7-deazaguanine (module M00988, partly present):
1. GTP <=> Formamidopyrimidine nucleoside triphosphate. Reaction R00428 (SporoP37_15430), as in step 1 of module M00126.
2. Formamidopyrimidine nucleoside triphosphate <=> 2,5-Diaminopyrimidine nucleoside triphosphate. Reaction R05046 (SporoP37_15430), as in step 2 of module M00126.
3. 2,5-Diaminopyrimidine nucleoside triphosphate <=> 2,5-Diamino-6-(5'-triphosphoryl-3',4'-trihydroxy-2'-oxopentyl)-amino-4-oxopyrimidine. Reaction R05048 (SporoP37_15430), as in step 3 of module M00126.
4. 2,5-Diamino-6-(5'-triphosphoryl-3',4'-trihydroxy-2'-oxopentyl)-amino-4-oxopyrimidine <=> 7,8-Dihydroneopterin 3'-triphosphate. Reaction R04639 (SporoP37_15430), as in step 4 of module M00126.
5. 7,8-Dihydroneopterin 3'-triphosphate <=> 6-Carboxy-5,6,7,8-tetrahydropterin. Reaction R09959. No gene is listed for this step.
6. 6-Carboxy-5,6,7,8-tetrahydropterin <=> 7-Carboxy-7-carbaguanine. Reaction R10002. No gene is listed for this step.
7. 7-Carboxy-7-carbaguanine <=> 7-Cyano-7-carbaguanine. 2 ATP + Ammonia + 7-Carboxy-7-carbaguanine <=> 2 AMP + 2 Diphosphate + 7-Cyano-7-carbaguanine (R09978, EC 6.3.4.20). Catalysed by 7-cyano-7-deazaguanine synthase: SporoP37_11245.
8. 7-Cyano-7-carbaguanine <=> 7-Aminomethyl-7-carbaguanine. 7-Aminomethyl-7-carbaguanine + 2 NADP+ <=> 7-Cyano-7-carbaguanine + 2 NADPH + 2 H+ (R07605, EC 1.7.1.13). Catalysed by 7-cyano-7-deazaguanine reductase: SporoP37_11235.

Methylcitrate cycle (module M00982, partly present):
1. Oxaloacetate + Propanoyl-CoA <=> 2-Methylcitrate. Reaction R00931. No gene is listed for this step.
2. 2-Methylcitrate <=> 2-Methyl-trans-aconitate. Reaction R11263. No gene is listed for this step.
3. 2-Methyl-trans-aconitate <=> (Z)-But-2-ene-1,2,3-tricarboxylate (R11264, EC 5.3.3.-). Catalysed by 2-methylaconitate isomerase: SporoP37_07020.
4. (Z)-But-2-ene-1,2,3-tricarboxylate <=> (2S,3R)-3-Hydroxybutane-1,2,3-tricarboxylate. Reaction R04425. No gene is listed for this step.
5. (2S,3R)-3-Hydroxybutane-1,2,3-tricarboxylate <=> Succinate. (2S,3R)-3-Hydroxybutane-1,2,3-tricarboxylate <=> Pyruvate + Succinate (R00409, EC 4.1.3.30). Catalysed by isocitrate/methylisocitrate lyase: SporoP37_12895; methylisocitrate lyase: SporoP37_07025.
6. Succinate <=> Fumarate. Reaction R02164 (SporoP37_02550, SporoP37_02545, SporoP37_02555), as in step 8 of module M00009.
7. Fumarate <=> (S)-Malate. Reaction R01082 (SporoP37_05800, SporoP37_10895), as in step 9 of module M00009.
8. (S)-Malate <=> Oxaloacetate. Reaction R00342 (SporoP37_02915, SporoP37_08885), as in step 10 of module M00009. Alternatively: Reaction R00361 (SporoP37_09340), as in step 10 of module M00009.

Pyrimidine deoxyribonucleotide biosynthesis, UDP => dTTP (module M00938, partly present):
1. UDP <=> dUDP. Reaction R02018 (SporoP37_00695, SporoP37_08880, SporoP37_11290, SporoP37_11300), as in step 7 of module M00053.
2. dUDP <=> dUTP. Reaction R02331 (SporoP37_15455), as in step 8 of module M00053.
3. dUTP <=> dUMP. Reaction R02100. No gene is listed for this step.
4. dUMP <=> dTMP. dUMP + 5,10-Methylenetetrahydrofolate <=> Dihydrofolate + dTMP (R02101, EC 2.1.1.45). Catalysed by thymidylate synthase: SporoP37_01380.
5. dTMP <=> dTDP. ATP + dTMP <=> ADP + dTDP (R02094, EC 2.7.4.9). Catalysed by dTMP kinase: SporoP37_09860.
6. dTDP <=> dTTP. ATP + dTDP <=> ADP + dTTP (R02093, EC 2.7.4.6). Catalysed by nucleoside-diphosphate kinase: SporoP37_15455.

Phenylalanine biosynthesis, chorismate => phenylpyruvate => phenylalanine (module M00024, partly present):
1. Chorismate <=> Prephenate (R01715, EC 5.4.99.5). Catalysed by chorismate mutase: SporoP37_15475; chorismate mutase: SporoP37_01780; 3-deoxy-7-phosphoheptulonate synthase / chorismate mutase: SporoP37_03160.
2. Prephenate <=> Phenylpyruvate. Prephenate <=> Phenylpyruvate + H2O + CO2 (R01373, EC 4.2.1.51). Catalysed by prephenate dehydratase: SporoP37_01775.
3. Phenylpyruvate <=> L-Phenylalanine. L-Phenylalanine + 2-Oxoglutarate <=> Phenylpyruvate + L-Glutamate (R00694, EC 2.6.1.1, 2.6.1.9). Catalysed by aspartate aminotransferase: SporoP37_15590; histidinol-phosphate aminotransferase: SporoP37_03570, SporoP37_15480.

Tyrosine biosynthesis, chorismate => HPP => tyrosine (module M00025, partly present):
1. Chorismate <=> Prephenate. Reaction R01715 (SporoP37_15475, SporoP37_01780, SporoP37_03160), as in step 1 of module M00024.
2. Prephenate <=> 3-(4-Hydroxyphenyl)pyruvate. Prephenate + NAD+ <=> 3-(4-Hydroxyphenyl)pyruvate + CO2 + NADH + H+ (R01728, EC 1.3.1.12). Catalysed by prephenate dehydrogenase: SporoP37_15485.
3. 3-(4-Hydroxyphenyl)pyruvate <=> L-Tyrosine. L-Tyrosine + 2-Oxoglutarate <=> 3-(4-Hydroxyphenyl)pyruvate + L-Glutamate (R00734, EC 2.6.1.1, 2.6.1.9). Catalysed by aspartate aminotransferase: SporoP37_15590; histidinol-phosphate aminotransferase: SporoP37_03570, SporoP37_15480.

Propanoyl-CoA metabolism, propanoyl-CoA => succinyl-CoA (module M00741, partly present):
1. Propanoyl-CoA <=> (S)-Methylmalonyl-CoA. ATP + Propanoyl-CoA + HCO3- <=> ADP + Orthophosphate + (S)-Methylmalonyl-CoA (R01859, EC 6.4.1.3). Catalysed by propionyl-CoA carboxylase beta subunit: SporoP37_00890.
2. (S)-Methylmalonyl-CoA <=> (R)-Methylmalonyl-CoA. (R)-Methylmalonyl-CoA <=> (S)-Methylmalonyl-CoA (R02765, EC 5.1.99.1). Catalysed by methylmalonyl-CoA/ethylmalonyl-CoA epimerase: SporoP37_00885.
3. (R)-Methylmalonyl-CoA <=> Succinyl-CoA (R00833, EC 5.4.99.2). Catalysed by methylmalonyl-CoA mutase: SporoP37_00865, SporoP37_00870.

Isoleucine biosynthesis, pyruvate => 2-oxobutanoate (module M00535, partly present):
1. Pyruvate <=> (R)-2-Methylmalate. Reaction R07399. No gene is listed for this step.
2. (R)-2-Methylmalate <=> 2-Methylmaleate. (R)-2-Methylmalate <=> 2-Methylmaleate + H2O (R03896, EC 4.2.1.35). Catalysed by 3-isopropylmalate/(R)-2-methylmalate dehydratase large subunit: SporoP37_12840; 3-isopropylmalate/(R)-2-methylmalate dehydratase small subunit: SporoP37_12845.
3. 2-Methylmaleate <=> D-erythro-3-Methylmalate. 2-Methylmaleate + H2O <=> D-erythro-3-Methylmalate (R03898, EC 4.2.1.35). Catalysed by 3-isopropylmalate/(R)-2-methylmalate dehydratase large subunit: SporoP37_12840; 3-isopropylmalate/(R)-2-methylmalate dehydratase small subunit: SporoP37_12845.
4. D-erythro-3-Methylmalate <=> 2-Oxobutanoate. 2-Oxobutanoate + CO2 + NADH + H+ <=> D-erythro-3-Methylmalate + NAD+ (R00994, EC 1.1.1.85). Catalysed by 3-isopropylmalate dehydrogenase: SporoP37_12835.

Cysteine biosynthesis, methionine => cysteine (module M00609, partly present):
1. L-Methionine <=> S-Adenosyl-L-methionine. Orthophosphate + Diphosphate + S-Adenosyl-L-methionine <=> ATP + L-Methionine + H2O (R00177, EC 2.5.1.6). Catalysed by S-adenosylmethionine synthetase: SporoP37_04120.
2. S-Adenosyl-L-methionine <=> S-Adenosyl-L-homocysteine. Reaction R10404. No gene is listed for this step.
3. S-Adenosyl-L-homocysteine <=> S-Ribosyl-L-homocysteine. S-Adenosyl-L-homocysteine + H2O <=> S-Ribosyl-L-homocysteine + Adenine (R00194, EC 3.2.2.9). Catalysed by adenosylhomocysteine nucleosidase: SporoP37_09450, SporoP37_16210.
4. S-Ribosyl-L-homocysteine <=> L-Homocysteine. S-Ribosyl-L-homocysteine <=> (S)-4,5-Dihydroxypentane-2,3-dione + L-Homocysteine (R01291, EC 4.4.1.21). Catalysed by S-ribosylhomocysteine lyase: SporoP37_09740.
5. L-Homocysteine <=> L-Cystathionine. Reaction R10305. No gene is listed for this step.
6. L-Cystathionine <=> L-Cysteine. Reaction R01001. No gene is listed for this step.

Adenine ribonucleotide biosynthesis, IMP => ADP,ATP (module M00049, partly present):
1. IMP <=> N6-(1,2-Dicarboxyethyl)-AMP. Reaction R01135. No gene is listed for this step.
2. N6-(1,2-Dicarboxyethyl)-AMP <=> AMP. Reaction R01083. No gene is listed for this step.
3. AMP <=> ADP. ATP + AMP <=> 2 ADP (R00127, EC 2.7.4.3). Catalysed by adenylate kinase: SporoP37_08235.
4. ADP <=> ATP. ATP + NDP <=> ADP + Nucleoside triphosphate (R00331, EC 2.7.4.6). Catalysed by nucleoside-diphosphate kinase: SporoP37_15455.

Dissimilatory nitrate reduction, nitrate => ammonia (module M00530, partly present):
1. Nitrate <=> Nitrite. Nitrite + Acceptor + H2O <=> Nitrate + Reduced acceptor (R00798, EC 1.7.99.-). Catalysed by nitrate reductase / nitrite oxidoreductase, alpha subunit: SporoP37_11310; nitrate reductase / nitrite oxidoreductase, beta subunit: SporoP37_11315; nitrate reductase gamma subunit: SporoP37_11325. Alternatively: Nitrate + Hydroquinone <=> Nitrite + Quinone + H2O (R09497, EC 1.7.5.1). Catalysed by nitrate reductase / nitrite oxidoreductase, alpha subunit: SporoP37_11310; nitrate reductase / nitrite oxidoreductase, beta subunit: SporoP37_11315; nitrate reductase gamma subunit: SporoP37_11325.
2. Nitrite <=> Ammonia. Reaction R00787 or R05712. No gene is listed for this step.

Guanine ribonucleotide degradation, GMP => Urate (module M00959, partly present):
1. GMP <=> Guanosine. Reaction R01227. No gene is listed for this step.
2. Guanosine <=> Guanine. Guanosine + Orthophosphate <=> Guanine + alpha-D-Ribose 1-phosphate (R02147, EC 2.4.2.1). Catalysed by purine-nucleoside phosphorylase: SporoP37_01335; purine-nucleoside/S-methyl-5'-thioadenosine phosphorylase / adenosine deaminase: SporoP37_09200.
3. Guanine <=> Xanthine. Guanine + H2O <=> Xanthine + Ammonia (R01676, EC 3.5.4.3). Catalysed by guanine deaminase: SporoP37_07845.
4. Xanthine <=> Urate. Reaction R02103 or R02107. No gene is listed for this step.

UDP-GalNAcA biosynthesis, UDP-GlcNAc => UDP-GalNAcA (module M01036, partly present):
1. UDP-N-acetyl-alpha-D-glucosamine <=> UDP-N-acetyl-2-amino-2-deoxy-D-glucuronate. UDP-N-acetyl-alpha-D-glucosamine + 2 NAD+ + H2O <=> UDP-N-acetyl-2-amino-2-deoxy-D-glucuronate + 2 NADH + 2 H+ (R00421, EC 1.1.1.136). Catalysed by UDP-N-acetyl-D-glucosamine/UDP-N-acetyl-D-galactosamine dehydrogenase: SporoP37_09805.
2. UDP-N-acetyl-2-amino-2-deoxy-D-glucuronate <=> UDP-N-acetyl-D-galactosaminuronic acid. Reaction R08706. No gene is listed for this step.
3. From the substrate of step 1: UDP-N-acetyl-alpha-D-glucosamine <=> UDP-N-acetyl-D-galactosamine. Reaction R00418. No gene is listed for this step.
4. UDP-N-acetyl-D-galactosamine <=> UDP-N-acetyl-D-galactosaminuronic acid. UDP-N-acetyl-D-galactosamine + 2 NAD+ + H2O <=> UDP-N-acetyl-D-galactosaminuronic acid + 2 NADH + 2 H+ (R06894, EC 1.1.1.-). Catalysed by UDP-N-acetyl-D-glucosamine/UDP-N-acetyl-D-galactosamine dehydrogenase: SporoP37_09805.

Further reactions:
  Propenoyl-CoA <=> Propanoyl-CoA. Propanoyl-CoA + NADP+ <=> Propenoyl-CoA + NADPH + H+ (R00919, EC 1.3.1.-). Catalysed by acrylyl-CoA reductase (NADPH): SporoP37_07870.
  trans,trans-Farnesyl diphosphate <=> Presqualene diphosphate. 2 trans,trans-Farnesyl diphosphate <=> Diphosphate + Presqualene diphosphate (R00702, EC 2.5.1.21, 2.5.1.96). Catalysed by farnesyl-diphosphate farnesyltransferase: SporoP37_01010; 4,4'-diapophytoene synthase: SporoP37_09275.
  Presqualene diphosphate <=> Squalene. Presqualene diphosphate + NADPH + H+ <=> Diphosphate + Squalene + NADP+ (R02872, EC 2.5.1.21). Catalysed by farnesyl-diphosphate farnesyltransferase: SporoP37_01010.
  Catechol <=> 2-Hydroxymuconate semialdehyde. Catechol + Oxygen <=> 2-Hydroxymuconate semialdehyde (R00816, EC 1.13.11.2). Catalysed by catechol 2,3-dioxygenase: SporoP37_03775.
  2-Hydroxymuconate <=> gamma-Oxalocrotonate (R03966, EC 5.3.2.6). Catalysed by 4-oxalocrotonate tautomerase: SporoP37_11655.
  Acetaldehyde <=> Acetyl-CoA. Acetaldehyde + CoA + NAD+ <=> Acetyl-CoA + NADH + H+ (R00228, EC 1.2.1.10). Catalysed by acetaldehyde dehydrogenase (acetylating): SporoP37_08910.
  4-Methylcatechol <=> 2-Hydroxy-5-methyl-cis,cis-muconic semialdehyde. 4-Methylcatechol + Oxygen <=> 2-Hydroxy-5-methyl-cis,cis-muconic semialdehyde (R05295, EC 1.13.11.2). Catalysed by catechol 2,3-dioxygenase: SporoP37_03775.
  2-Hydroxy-5-methyl-cis,cis-muconate <=> 2-Oxo-5-methyl-cis-muconate (R05389, EC 5.3.2.6). Catalysed by 4-oxalocrotonate tautomerase: SporoP37_11655.
  3-Oxo-OPC8-CoA <=> OPC6-CoA. OPC6-CoA + Acetyl-CoA <=> CoA + 3-Oxo-OPC8-CoA (R07891, EC 2.3.1.16). Catalysed by acetyl-CoA acyltransferase: SporoP37_04660.
  3-Oxo-OPC6-CoA <=> OPC4-CoA. OPC4-CoA + Acetyl-CoA <=> CoA + 3-Oxo-OPC6-CoA (R07895, EC 2.3.1.16). Catalysed by acetyl-CoA acyltransferase: SporoP37_04660.
  3-Oxo-OPC4-CoA <=> (+)-7-Isojasmonic acid CoA. (+)-7-Isojasmonic acid CoA + Acetyl-CoA <=> CoA + 3-Oxo-OPC4-CoA (R07899, EC 2.3.1.16). Catalysed by acetyl-CoA acyltransferase: SporoP37_04660.
  Pyruvate <=> Oxaloacetate. ATP + Pyruvate + HCO3- <=> ADP + Orthophosphate + Oxaloacetate (R00344, EC 6.4.1.1). Catalysed by pyruvate carboxylase: SporoP37_13975.
  (R)-3-Hydroxybutanoyl-CoA <=> Crotonoyl-CoA. (R)-3-Hydroxybutanoyl-CoA <=> Crotonoyl-CoA + H2O (R03027, EC 4.2.1.55). Catalysed by 3-hydroxybutyryl-CoA dehydratase: SporoP37_02910.
  (2S)-Ethylmalonyl-CoA <=> (2R)-Ethylmalonyl-CoA (R09979, EC 5.1.99.1). Catalysed by methylmalonyl-CoA/ethylmalonyl-CoA epimerase: SporoP37_00885.
  2-Oxoglutarate <=> L-Glutamate. L-Glutamate + NADP+ + H2O <=> 2-Oxoglutarate + Ammonia + NADPH + H+ (R00248, EC 1.4.1.4). Catalysed by glutamate dehydrogenase (NADP+): SporoP37_03625.
  D-Erythrose 4-phosphate + Glycerone phosphate <=> Sedoheptulose 1,7-bisphosphate. Sedoheptulose 1,7-bisphosphate <=> Glycerone phosphate + D-Erythrose 4-phosphate (R01829, EC 4.1.2.13). Catalysed by fructose-bisphosphate aldolase, class II: SporoP37_11805.
  5'-Methylthioadenosine <=> 5-Methylthio-D-ribose. 5'-Methylthioadenosine + H2O <=> Adenine + 5-Methylthio-D-ribose (R01401, EC 3.2.2.9). Catalysed by adenosylhomocysteine nucleosidase: SporoP37_09450, SporoP37_16210.
  5'-Methylthioadenosine <=> S-Methyl-5-thio-D-ribose 1-phosphate. 5'-Methylthioadenosine + Orthophosphate <=> Adenine + S-Methyl-5-thio-D-ribose 1-phosphate (R01402, EC 2.4.2.28). Catalysed by purine-nucleoside/S-methyl-5'-thioadenosine phosphorylase / adenosine deaminase: SporoP37_09200.
  5-Oxopentanoate <=> Glutarate. 5-Oxopentanoate + NAD+ + H2O <=> Glutarate + NADH + H+ (R02401, EC 1.2.1.20). Catalysed by succinate-semialdehyde dehydrogenase / glutarate-semialdehyde dehydrogenase: gabD (SporoP37_01645).
  Hydroxypyruvate <=> D-Glycerate. D-Glycerate + NAD+ <=> Hydroxypyruvate + NADH + H+ (R01388, EC 1.1.1.26). Catalysed by glyoxylate reductase: SporoP37_11400.
  D-Glycerate <=> 2-Phospho-D-glycerate. D-Glycerate + ATP <=> 2-Phospho-D-glycerate + ADP (R08572, EC 2.7.1.165). Catalysed by glycerate 2-kinase: SporoP37_11275.
